Generated from BioCyc Pathway/Genome Database (bernardnguyen/RetSynth): Reactions with no subsystem (part 33 of 43)
Organism: an organism or community that the file does not name
8972 reactions and 2146 genes.

6930. RXN-16133-CPD0-2253/NAD//CPD-10260/NADH/PROTON.37., EC 1.1.1.35
   (S)-3-hydroxy-stearoyl-CoA + NAD+ <=> 3-oxo-stearoyl-CoA + NADH + H+  (CCO-CYTOSOL)

6931. 1.1.1.211-RXN-CPD0-2253/NAD//CPD-10260/NADH/PROTON.37.
   (S)-3-hydroxy-stearoyl-CoA + NAD+ <=> 3-oxo-stearoyl-CoA + NADH + H+  (CCO-CYTOSOL)
   Genes: () or () or () or (G-9338) or (HS01071) or (HS06563) or (HS03720) or (AT3G06860) or (b2341) or (b3846)

6932. pentalenene oxygenase, EC 1.14.13.133
   pentalenene + 2 NADPH + 2 H+ + 2 oxygen => pentalen-13-al + 2 NADP+ + 3 H2O  (CCO-CYTOSOL)
   Genes: (SAV_2999) or (G-14672)

6933. D-serine transport in/out via proton symport
   H+ [CCO-PERI-BAC] + D-serine [CCO-PERI-BAC] => H+ [CCO-CYTOSOL] + D-serine [CCO-CYTOSOL]
   Genes: b4208

6934. RXN-17565
   (-)-jasmonate + oxygen + NADPH + H+ <=> trans-12-hydroxyjasmonate + NADP+ + H2O  (CCO-CYTOSOL)
   Genes: OOW_P131scaffold00435g18

6935. TRANS-RXN0-475.cp
   d-biotin d-sulfoxide [CCO-PERI-BAC] => d-biotin d-sulfoxide [CCO-CYTOSOL]

6936. 3-Chloro-L-alanine chloride-lyase (adding thioglycolate), EC 4.5.1.2
   3-chloro-D-alanine + thioglycolate => H+ + S-carboxymethyl-D-cysteine + chloride  (CCO-CYTOSOL)
   Genes: b1919

6937. 3.2.2.11-RXN
   N4-(beta-N-acetyl-D-glucosaminyl)-L-asparagine + H2O => L-asparagine + N-acetyl-beta-D-glucosamine  (CCO-CYTOSOL)

6938. TRANS-RXN0-500.cp
   4-methylphenol [CCO-CYTOSOL] => 4-methylphenol [CCO-PERI-BAC]

6939. RXN0-7206-CPD-108//CPD-108.17.
   4-methylphenol [CCO-PERI-BAC] <=> 4-methylphenol [CCO-EXTRACELLULAR]
   Genes: (b0929) or (b2215) or (b0241)

6940. 2-DEOXYGLUCOSIDASE-RXN, EC 3.2.1.112
   a 2-deoxy-alpha-D-glucoside + H2O => 2-deoxy-D-glucose + an alcohol  (CCO-CYTOSOL)

6941. 3.6.3.7-RXN
   Na+ [CCO-CYTOSOL] + ATP [CCO-CYTOSOL] + H2O [CCO-CYTOSOL] => Na+ [CCO-EXTRACELLULAR] + ADP [CCO-CYTOSOL] + phosphate [CCO-CYTOSOL] + H+ [CCO-CYTOSOL]

6942. RXN-18077
   [(1->4)-beta-D-glucosyl]n-1-(1->4)-D-glucono-1,5-lactone + H2O => [(1->4)-beta-D-glucosyl]n-1-(1->4)-D-gluconate + H+  (CCO-CYTOSOL)

6943. TRANS-RXN0-517-MALEATE/PROTON//MALEATE/PROTON.31.
   maleate [CCO-PERI-BAC] + 2 H+ [CCO-PERI-BAC] => maleate [CCO-CYTOSOL] + 2 H+ [CCO-CYTOSOL]
   Genes: b3528

6944. TRANS-RXN0-517-FUM/PROTON//FUM/PROTON.23.
   fumarate [CCO-PERI-BAC] + 2 H+ [CCO-PERI-BAC] => fumarate [CCO-CYTOSOL] + 2 H+ [CCO-CYTOSOL]
   Genes: b3528

6945. TRANS-RXN0-517-ENOL-OXALOACETATE/PROTON//ENOL-OXALOACETATE/PROTON.51.
   enol-oxaloacetate [CCO-PERI-BAC] + 2 H+ [CCO-PERI-BAC] => enol-oxaloacetate [CCO-CYTOSOL] + 2 H+ [CCO-CYTOSOL]
   Genes: b3528

6946. Oxaloacetate keto-enol-isomerase, EC 5.3.2.2
   enol-oxaloacetate => oxaloacetate  (CCO-CYTOSOL)
   Genes: b1612

6947. TRANS-RXN0-517-CPD-2461/PROTON//CPD-2461/PROTON.33.
   methylsuccinate [CCO-PERI-BAC] + 2 H+ [CCO-PERI-BAC] => methylsuccinate [CCO-CYTOSOL] + 2 H+ [CCO-CYTOSOL]
   Genes: b3528

6948. TRANS-RXN0-517-CPD-15286/PROTON//CPD-15286/PROTON.35.
   1-O-malyl-beta-D-glucose [CCO-PERI-BAC] + 2 H+ [CCO-PERI-BAC] => 1-O-malyl-beta-D-glucose [CCO-CYTOSOL] + 2 H+ [CCO-CYTOSOL]
   Genes: b3528

6949. TRANS-RXN0-517-CPD-18317/PROTON//CPD-18317/PROTON.35.
   fumaramate [CCO-PERI-BAC] + 2 H+ [CCO-PERI-BAC] => fumaramate [CCO-CYTOSOL] + 2 H+ [CCO-CYTOSOL]
   Genes: b3528

6950. TRANS-RXN0-517-L-ASPARTATE/PROTON//L-ASPARTATE/PROTON.39.
   L-aspartate [CCO-PERI-BAC] + 2 H+ [CCO-PERI-BAC] => L-aspartate [CCO-CYTOSOL] + 2 H+ [CCO-CYTOSOL]
   Genes: b3528

6951. TRANS-RXN0-517-MAL/PROTON//MAL/PROTON.23.
   (S)-malate [CCO-PERI-BAC] + 2 H+ [CCO-PERI-BAC] => (S)-malate [CCO-CYTOSOL] + 2 H+ [CCO-CYTOSOL]
   Genes: b3528

6952. TRANS-RXN0-517-CPD-660/PROTON//CPD-660/PROTON.31.
   (R)-malate [CCO-PERI-BAC] + 2 H+ [CCO-PERI-BAC] => (R)-malate [CCO-CYTOSOL] + 2 H+ [CCO-CYTOSOL]
   Genes: b3528

6953. maltoseMaltotriose transport via diffusion (extracellular to periplasm) irreversible
   maltose [CCO-CHLOR-STR] => maltose [CCO-CYTOSOL]
   Genes: (AT5G17520) or (G-15934)

6954. RXN-14351-ALPHA-MALTOSE//ALPHA-MALTOSE.29.
   alpha-maltose [CCO-CHLOR-STR] => alpha-maltose [CCO-CYTOSOL]
   Genes: (AT5G17520) or (G-15934)

6955. RXN-14351-ALPHA-MALTOSE//MALTOSE.23.
   alpha-maltose [CCO-CHLOR-STR] => maltose [CCO-CYTOSOL]
   Genes: (AT5G17520) or (G-15934)

6956. RXN-14351-CPD-15717//CPD-15717.21.
   beta-maltose [CCO-CHLOR-STR] => beta-maltose [CCO-CYTOSOL]
   Genes: (AT5G17520) or (G-15934)

6957. RXN-14351-CPD-15717//MALTOSE.19.
   beta-maltose [CCO-CHLOR-STR] => maltose [CCO-CYTOSOL]
   Genes: (AT5G17520) or (G-15934)

6958. RXN-14351-MALTOSE//ALPHA-MALTOSE.23.
   maltose [CCO-CHLOR-STR] => alpha-maltose [CCO-CYTOSOL]
   Genes: (AT5G17520) or (G-15934)

6959. RXN-14351-MALTOSE//CPD-15717.19.
   maltose [CCO-CHLOR-STR] => beta-maltose [CCO-CYTOSOL]
   Genes: (AT5G17520) or (G-15934)

6960. (Z)-biformene synthase, EC 4.2.3.-
   (-)-ent-copalyl diphosphate => (Z)-biformene + diphosphate  (CCO-CYTOSOL)

6961. TRANS-RXN0-535
   L-glyceraldehyde 3-phosphate [CCO-PERI-BAC] => L-glyceraldehyde 3-phosphate [CCO-CYTOSOL]

6962. RXN0-7251[CCO-CYTOSOL]-L-GLYCERALDEHYDE-3-PHOSPHATE/WATER//L-GLYCERALDEHYDE/Pi.69., EC 3.1.3.-
   L-glyceraldehyde 3-phosphate + H2O => L-glyceraldehyde + phosphate  (CCO-CYTOSOL)
   Genes: (b0383) or (b0822) or (b3697) or (b2293) or (b3826)

6963. RXN0-5410, EC 1.1.1.-
   H+ + L-glyceraldehyde 3-phosphate + NADPH => sn-glycerol 3-phosphate + NADP+  (CCO-CYTOSOL)
   Genes: b3001

6964. 3-(2-hydroxyphenyl)propanoate,NADH2:oxygen, EC 1.14.13.4
   H+ + melilotate + oxygen + NADH => 3-(2,3-dihydroxyphenyl)propanoate + H2O + NAD+  (CCO-CYTOSOL)

6965. 2.1.1.105-RXN
   N-benzoyl-4-hydroxyanthranilate + S-adenosyl-L-methionine => H+ + S-adenosyl-L-homocysteine + N-benzoyl-4-methoxyanthranilate  (CCO-CYTOSOL)

6966. 1.1.1.147-RXN-16-ALPHA-HYDROXYSTEROID/NAD//16-OXOSTEROID/NADH/PROTON.55.
   16-alpha-hydroxysteroid + NAD+ <=> 16-oxosteroid + NADH + H+  (CCO-CYTOSOL)

6967. 1.1.1.147-RXN-16-ALPHA-HYDROXYSTEROID/NADP//16-OXOSTEROID/NADPH/PROTON.57.
   16-alpha-hydroxysteroid + NADP+ <=> 16-oxosteroid + NADPH + H+  (CCO-CYTOSOL)

6968. alpha-amino acid ester hydrolase, EC 3.1.1.43
   H2O + an alpha amino acid ester => an alcohol + an alpha amino acid + H+  (CCO-CYTOSOL)

6969. RXN0-5375, EC 1.7.1.-
   2 H+ + methyl red + 2 NADH => anthranilate + N,N'-dimethyl-p-phenylenediamine + 2 NAD+  (CCO-CYTOSOL)
   Genes: b1412

6970. RXN-13014, EC 1.14.13.-
   L-homomethionine + oxygen + NADPH => H2O + NADP+ + N-hydroxyhomomethionine  (CCO-CYTOSOL)

6971. RXN-13015, EC 1.14.13.-
   N-hydroxyhomomethionine + oxygen + NADPH + H+ => N,N-dihydroxyhomomethionine + H2O + NADP+  (CCO-CYTOSOL)

6972. RXN-13016
   N,N-dihydroxyhomomethionine + H+ <=> 4-methylthiobutanaldoxime + H2O + CO2  (CCO-CYTOSOL)

6973. TRANS-RXN0-554
   L-aspartate [CCO-PERI-BAC] => L-aspartate [CCO-CYTOSOL]
   Genes: b1206

6974. 1.1.1.197-RXN
   (13E)-(15S)-11-alpha,15-dihydroxy-9-oxoprost-13-enoate + NADP+ <=> (13E)-11-alpha-hydroxy-9,15-dioxoprost-13-enoate + NADPH + H+  (CCO-CYTOSOL)

6975. R-6-HYDROXYNICOTINE-OXIDASE-RXN, EC 1.5.3.6
   (R)-6-hydroxynicotine + oxygen + H2O => 6-hydroxypseudooxynicotine + hydrogen peroxide  (CCO-CYTOSOL)
   Genes: G-120

6976. RXN-15270, EC 2.4.99.3
   CMP-N-acetyl-beta-neuraminate + beta-D-galactosyl-(1->3)-N-acetyl-alpha-D-galactosaminyl-R <=> beta-D-galactosyl-(1->3)-[(2->6)-beta-N-acetylneuraminyl]-(N-acetyl-D-galactosaminyl)-R + CMP + H+  (CCO-CYTOSOL)

6977. PMD synthase, EC 4.2.3.31
   (-)-ent-copalyl diphosphate => ent-pimara--9(11),15-diene + diphosphate  (CCO-CYTOSOL)
   Genes: G-10581

6978. RXN-13964, EC 2.4.1.296
   UDP-alpha-D-glucose + an anthocyanidin 3-O-(4-coumaroyl-alpha-L-rhamnosyl-(1->6)-beta-D-glucoside => an anthocyanidin 3-O-(4-coumaroyl-alpha-L-rhamnosyl-(1->6)-beta-D-glucoside) 5-O-glucoside + UDP + H+  (CCO-CYTOSOL)

6979. RXN-16733
   GTP + dibekacin <=> dibekacin 2''-phosphate + GDP + H+  (CCO-CYTOSOL)
   Genes: EF_A0061

6980. transport of gentisate
   gentisate [CCO-PERI-BAC] + H+ [CCO-PERI-BAC] => gentisate [CCO-CYTOSOL] + H+ [CCO-CYTOSOL]
   Genes: Cgl3025

6981. RXN-12058, EC 3.1.4.37
   guanosine 2',3'-cyclic monophosphate + H2O => H+ + guanosine 2'-monophosphate  (CCO-CYTOSOL)
   Genes: YGR247W

6982. RXN-17666
   tert-amyl alcohol + oxygen + NADPH + H+ <=> 2-methyl-butane-1,2-diol + NADP+ + H2O  (CCO-CYTOSOL)

6983. RXN-17672, EC 1.1.1.-
   2-methyl-butane-1,2-diol + NAD+ <=> 2-hydroxy-2-methyl-butanal + NADH + H+  (CCO-CYTOSOL)

6984. RXN-17673, EC 1.2.1.-
   2-hydroxy-2-methyl-butanal + H2O + NAD+ <=> 2-hydroxy-2-methylbutanoate + NADH + 2 H+  (CCO-CYTOSOL)

6985. S-Adenosyl-L-methionine:xanthotoxol O-methyltransferase, EC 2.1.1.70
   S-adenosyl-L-methionine + xanthotoxol => H+ + S-adenosyl-L-homocysteine + methoxsalen  (CCO-CYTOSOL)

6986. ATP diphosphohydrolase, EC 3.6.1.5
   ATP + 2 H2O => AMP + 2 phosphate + 2 H+  (CCO-CYTOSOL)
   Genes: (HS00665) or (HS06471) or (BSU30630) or (YER005W) or (G-14687) or (G-14688) or (G-14689)

6987. TRIPHOSPHATASE-RXN[CCO-PERI-BAC]-P3I/WATER//Pi/PPI.32., EC 3.6.1.25
   PPPi + H2O => phosphate + diphosphate  (CCO-PERI-BAC)
   Genes: b0383

6988. TRANS-RXN-121B
   2 H+ [CCO-PERI-BAC] + fumarate [CCO-PERI-BAC] => 2 H+ [CCO-CYTOSOL] + fumarate [CCO-CYTOSOL]
   Genes: b3528

6989. APDH, EC 1.1.1.301
   D-arabitol 1-phosphate + NAD+ <=> D-xylulose 5-phosphate + NADH + H+  (CCO-CYTOSOL)
   Genes: G-11712

6990. 5,6-Dihydrothymine:NAD+ oxidoreductase, EC 1.3.1.1
   5,6-dihydrothymine + NAD+ <=> thymine + NADH + H+  (CCO-CYTOSOL)
   Genes: b2146 and b2147

6991. thymine transport via diffusion (extracellular to periplasm)
   thymine [CCO-CYTOSOL] => thymine [CCO-PERI-BAC]

6992. (5Z,9E,14Z)-(8xi,11R,12S)-11,12-Epoxy-8-hydroxyicosa-5,9,14-, EC 3.3.2.7
   H2O + (5Z,9E,14Z)-(8xi,11R,12S)-11,12-epoxy-8-hydroxyicosa-5,9,14-trienoate <=> trioxilin A3  (CCO-CYTOSOL)

6993. Cyanate transport via diffusion (extracellular to periplasm)
   cyanate [CCO-PERI-BAC] => cyanate [CCO-CYTOSOL]

6994. FOMT, EC 2.1.1.169
   3 S-adenosyl-L-methionine + tricetin => 3 H+ + 3 S-adenosyl-L-homocysteine + 3',4',5'-O-trimethyltricetin  (CCO-CYTOSOL)
   Genes: G-12214

6995. (-)-alpha-cuprenene synthase, EC 4.2.3.95
   (2E,6E)-farnesyl diphosphate => (-)-alpha-cuprenene + diphosphate  (CCO-CYTOSOL)
   Genes: AT5G44630

6996. 2,4-dienoyl-CoA reductase (NADPH), EC 1.3.1.34
   H+ + trans-delta2, cis-delta4-decadienoyl-CoA + NADPH => trans-dec-2-enoyl-CoA + NADP+  (CCO-CYTOSOL)
   Genes: (b3081) or (YNL202W)

6997. TRANS-2-ENOYL-COA-REDUCTASE-NAD+-RXN-CPD-10267/NAD//T2-DECENOYL-COA/NADH/PROTON.43., EC 1.3.1.44
   trans-dec-2-enoyl-CoA + NADH + H+ => decanoyl-CoA + NAD+  (CCO-CYTOSOL)
   Genes: G-14619

6998. fatty-acid-CoA thioesterase (decanoate), EC 3.1.2.2
   decanoyl-CoA + H2O => H+ + decanoate + coenzyme A  (CCO-CYTOSOL)
   Genes: (HS04318) or (HS16863) or (G-10780) or (AT1G01710) or (G-9360) or (b0452) or (b1253) or ()

6999. RXN-16243, EC 2.3.1.-
   (S)-2-aminobutanoate + decanoyl-CoA + H+ <=> (S)-3-aminotridecan-4-one + coenzyme A + CO2  (CCO-CYTOSOL)
   Genes: G-43838

7000. TRANSENOYLCOARED-RXN-CPD-10267/NADP//T2-DECENOYL-COA/NADPH/PROTON.45., EC 1.3.1.38
   trans-dec-2-enoyl-CoA + NADPH + H+ => decanoyl-CoA + NADP+  (CCO-CYTOSOL)
   Genes: (YBR026C) or (HS03889)

7001. (3R)-3-hydroxyacyl-CoA hydro-lyase, EC 4.2.1.119
   (3R)-hydroxydecanoyl-CoA <=> trans-dec-2-enoyl-CoA + H2O  (CCO-CYTOSOL)
   Genes: () or (G-15311) or (HS05792) or (YKR009C) or (G-43701)

7002. II, EC 2.4.1.143
   UDP-N-acetyl-alpha-D-glucosamine + alpha-D-mannosyl-1,6-(N-acetyl-beta-D-glucosaminyl-1,2-alpha-D-mannosyl-1,3)-beta-D-mannosyl-[glycoprotein] <=> N-acetyl-beta-D-glucosaminyl-1,2-alpha-D-mannosyl-1,6-(N-acetyl-beta-D-glucosaminyl-1,2-alpha-D-mannosyl-1,3)-beta-D-mannosyl-[glycoprotein] + UDP + H+  (CCO-CYTOSOL)
   Genes: (HS01024) or (HS09725)

7003. 1.1.3.38-RXN
   oxygen + vanillyl alcohol => hydrogen peroxide + vanillin  (CCO-CYTOSOL)
   Genes: G-15303

7004. UDP glucose-arylamine glucosyltransferase, EC 2.4.1.71
   UDP-alpha-D-glucose + an arylamine => N-D-glucosylarylamine + UDP + H+  (CCO-CYTOSOL)

7005. 1.1.3.41-RXN
   xylitol + oxygen => alpha-D-xylopyranose + hydrogen peroxide  (CCO-CYTOSOL)
   Genes: G-11032

7006. RXN-14019, EC 1.14.13.-
   all-trans-beta-carotene + 2 NADH + 2 H+ + 2 oxygen => (2R,2'R)-dihydroxy-all-trans-beta-carotene + 2 NAD+ + 2 H2O  (CCO-CYTOSOL)
   Genes: G-15521

7007. RXN-16280, EC 2.7.1.187
   ATP + acarbose <=> ADP + acarbose 7IV-phosphate + H+  (CCO-CYTOSOL)

7008. carveol dehydrogenase (ambiguous), EC 1.1.1.296
   a dihydrocarveol + NAD+ <=> a dihydrocarvone + NADH + H+  (CCO-CYTOSOL)

7009. (-)-menthone,NADPH:oxygen oxidoreductase, EC 1.14.13.105
   a dihydrocarvone + NADPH + H+ + oxygen => a 4-isopropenyl-7-methyloxepan-2-one + NADP+ + H2O  (CCO-CYTOSOL)

7010. MLH, EC 3.1.1.83
   a 4-isopropenyl-7-methyloxepan-2-one + H2O => a 6-hydroxy-3-isopropenylheptanoate + H+  (CCO-CYTOSOL)
   Genes: G-10663

7011. UDP-glucose:sterol 3-O-beta-D-glucosyltransferase, EC 2.4.1.173
   UDP-alpha-D-glucose + stigmasterol => UDP + stigmasterol 3-O-beta-D-glucoside + H+  (CCO-CYTOSOL)
   Genes: (AT3G07020) or (G-12498)

7012. RXN66-570, EC 1.1.-.-
   allopregnanolone + NAD+ => 5-alpha-pregnane-3,20-dione + NADH + H+  (CCO-CYTOSOL)
   Genes: (UNQ835/PRO1773) or (HS10739) or (HS03054) or (HS10741) or (HS07754)

7013. RXN-14039, EC 3.1.7.9
   tuberculosinyl diphosphate + H2O => (13R)-isotuberculosinol + diphosphate  (CCO-CYTOSOL)
   Genes: Rv3378c

7014. RXN-13137-CPD-13811/WATER//CPD-6365/ALPHA-GLUCOSE/PROTON.47., EC 3.2.1.182
   DIBOA-beta-D-glucoside + H2O => DIBOA + alpha-D-glucopyranose + H+  (CCO-CYTOSOL)

7015. RXN-13137-CPD-13811/WATER//CPD-6365/GLC/PROTON.37., EC 3.2.1.182
   DIBOA-beta-D-glucoside + H2O => DIBOA + beta-D-glucopyranose + H+  (CCO-CYTOSOL)

7016. DIBOA glucoside beta-D-glucosidase, EC 3.2.1.182
   DIBOA-beta-D-glucoside + H2O => DIBOA + D-glucopyranose + H+  (CCO-CYTOSOL)

7017. RXN-9408, EC 1.14.13.107
   a limonene + NADPH + H+ + oxygen => a limonene-1,2-epoxide + NADP+ + H2O  (CCO-CYTOSOL)

7018. 1,2-epoxymeth-8-ene hydrolase, EC 3.3.2.8
   a limonene-1,2-epoxide + H2O <=> a limonene-1,2-diol  (CCO-CYTOSOL)

7019. RXN-17749, EC 3.1.1.-
   L-galactono-1,5-lactone + H2O => aldehydo-L-galactonate + H+  (CCO-CYTOSOL)
   Genes: G-34624

7020. 3.1.1.56-RXN
   4-methylumbelliferyl acetate + H2O => H+ + acetate + 4-methylumbelliferone  (CCO-CYTOSOL)

7021. RXN-17330-GLC-1-P/WATER//ALPHA-GLUCOSE/Pi.32.
   alpha-D-glucopyranose 1-phosphate + H2O => alpha-D-glucopyranose + phosphate  (CCI-PERI-BAC-GN)
   Genes: b0383

7022. RXN-17330-GLC-1-P/WATER//GLC/Pi.22.
   alpha-D-glucopyranose 1-phosphate + H2O => beta-D-glucopyranose + phosphate  (CCI-PERI-BAC-GN)
   Genes: b0383

7023. RXN-17330-CPD-448/WATER//ALPHA-GLUCOSE/Pi.32.
   beta-D-glucopyranose 1-phosphate + H2O => alpha-D-glucopyranose + phosphate  (CCI-PERI-BAC-GN)
   Genes: b0383

7024. RXN-17330-CPD-448/WATER//GLC/Pi.22.
   beta-D-glucopyranose 1-phosphate + H2O => beta-D-glucopyranose + phosphate  (CCI-PERI-BAC-GN)
   Genes: b0383

7025. RXN-17330-CPD-448/WATER//Glucopyranose/Pi.32.
   beta-D-glucopyranose 1-phosphate + H2O => D-glucopyranose + phosphate  (CCI-PERI-BAC-GN)
   Genes: b0383

7026. RXN-17330-D-glucose-1-phosphates/WATER//ALPHA-GLUCOSE/Pi.47.
   D-glucose 1-phosphate + H2O => alpha-D-glucopyranose + phosphate  (CCI-PERI-BAC-GN)
   Genes: b0383

7027. RXN-17330-D-glucose-1-phosphates/WATER//GLC/Pi.37.
   D-glucose 1-phosphate + H2O => beta-D-glucopyranose + phosphate  (CCI-PERI-BAC-GN)
   Genes: b0383

7028. RXN-17330
   D-glucose 1-phosphate + H2O => D-glucopyranose + phosphate  (CCI-PERI-BAC-GN)
   Genes: b0383

7029. adenine transport in via proton symport
   adenine [CCO-EXTRACELLULAR] + H+ [CCO-EXTRACELLULAR] => adenine [CCO-CYTOSOL] + H+ [CCO-CYTOSOL]
   Genes: G-11271

7030. RXN-7952-CPD66-43/WATER//GLYCEROL/PALMITATE/PROTON.42., EC 3.1.1.79
   2-palmitoylglycerol + H2O => glycerol + palmitate + H+  (CCO-CYTOSOL)
   Genes: (AT4G18550) or (HS01328)

7031. 1.13.12.7-RXN
   photinus luciferin + oxygen + ATP => hnu + oxidized photinus luciferin + CO2 + diphosphate + AMP + H+  (CCO-CYTOSOL)
   Genes: (G-14736) or (G-14735)

7032. RXN-15855, EC 1.2.1.-
   syringaldehyde + NAD+ + H2O <=> syringate + NADH + 2 H+  (CCO-CYTOSOL)
   Genes: SLG_27910

7033. D-threitol:NADP+ oxidoreductase, EC 1.1.1.162
   D-threitol + NADP+ <=> D-erythrulose + NADPH + H+  (CCO-CYTOSOL)

7034. taurochenodeoxycholate,NADPH:oxygen, EC 1.14.13.97
   taurochenodeoxycholate + NADPH + H+ + oxygen => taurohyocholate + NADP+ + H2O  (CCO-CYTOSOL)
   Genes: HS08544

7035. carboxylesterase, EC 3.1.1.84
   cocaine + H2O => H+ + ecgonine methyl ester + benzoate  (CCO-CYTOSOL)
   Genes: G-11774

7036. 5.1.99.4-RXN-CPD-19077//CPD-19076.21.
   (2S)-2-methylmyristoyl-CoA <=> (2R)-2-methylmyristoyl-CoA  (CCO-CYTOSOL)
   Genes: (Rv1143) or (HS01416)

7037. 5.1.99.4-RXN-CPD-19079//CPD-19078.21.
   (2S)-ibuprofenoyl-CoA <=> (2R)-ibuprofenoyl-CoA  (CCO-CYTOSOL)
   Genes: (Rv1143) or (HS01416)

7038. ATP phosphohydrolase (lipopolysaccharide-exporting)
   a lipopolysaccharide [CCO-CYTOSOL] => a lipopolysaccharide [CCO-EXTRACELLULAR]
   Genes: b0641 and b0054 and b4261 and b3201 and b4262 and b3199 and b3200

7039. TRANS-RXN-237-CPD0-1052//CPD0-1052.21.
   octyl 2-acetamido-2-deoxy-alpha-D-glucopyranoside [CCO-CYTOSOL] => octyl 2-acetamido-2-deoxy-alpha-D-glucopyranoside [CCO-EXTRACELLULAR]
   Genes: b0641 and b0054 and b4261 and b3201 and b4262 and b3199 and b3200

7040. TRANS-RXN-237-CPD0-1051//CPD0-1051.21.
   octyl alpha-D-galactopyranoside [CCO-CYTOSOL] => octyl alpha-D-galactopyranoside [CCO-EXTRACELLULAR]
   Genes: b0641 and b0054 and b4261 and b3201 and b4262 and b3199 and b3200

7041. TRANS-RXN-237-CPD0-1050//CPD0-1050.21.
   octyl alpha-D-mannopyranoside [CCO-CYTOSOL] => octyl alpha-D-mannopyranoside [CCO-EXTRACELLULAR]
   Genes: b0641 and b0054 and b4261 and b3201 and b4262 and b3199 and b3200

7042. TRANS-RXN-237-CPD0-1283//CPD0-1283.21.
   synthetic E. coli lipid A [CCO-CYTOSOL] => synthetic E. coli lipid A [CCO-EXTRACELLULAR]
   Genes: b0641 and b0054 and b4261 and b3201 and b4262 and b3199 and b3200

7043. TRANS-RXN-237-CPD-18270//CPD-18270.21.
   29-hydroxy-triacontanoyl-lipid A [CCO-CYTOSOL] => 29-hydroxy-triacontanoyl-lipid A [CCO-EXTRACELLULAR]
   Genes: b0641 and b0054 and b4261 and b3201 and b4262 and b3199 and b3200

7044. TRANS-RXN-237-CPD-18269//CPD-18269.21.
   27-hydroxy-octacosanoayl-lipid A [CCO-CYTOSOL] => 27-hydroxy-octacosanoayl-lipid A [CCO-EXTRACELLULAR]
   Genes: b0641 and b0054 and b4261 and b3201 and b4262 and b3199 and b3200

7045. TRANS-RXN-237-CPD-18268//CPD-18268.21.
   27-O-(3-methoxy-butanoyl)-octacosanoayl-lipid A [CCO-CYTOSOL] => 27-O-(3-methoxy-butanoyl)-octacosanoayl-lipid A [CCO-EXTRACELLULAR]
   Genes: b0641 and b0054 and b4261 and b3201 and b4262 and b3199 and b3200

7046. TRANS-RXN-237-CPD0-1048//CPD0-1048.21.
   octyl alpha-D-glucopyranoside [CCO-CYTOSOL] => octyl alpha-D-glucopyranoside [CCO-EXTRACELLULAR]
   Genes: b0641 and b0054 and b4261 and b3201 and b4262 and b3199 and b3200

7047. TRANS-RXN-237-CPD0-936//CPD0-936.19.
   galactosyl-glucosyl-(heptosyl)3-Kdo2-lipid A-bisphosphate [CCO-CYTOSOL] => galactosyl-glucosyl-(heptosyl)3-Kdo2-lipid A-bisphosphate [CCO-EXTRACELLULAR]
   Genes: b0641 and b0054 and b4261 and b3201 and b4262 and b3199 and b3200

7048. TRANS-RXN-237-L-ARA4N-MODIFIED-KDO2-LIPID-A//L-ARA4N-MODIFIED-KDO2-LIPID-A.61.
   4'-alpha-L-Ara4N-alpha-Kdo-(2->4)-alpha-Kdo-(2->6)-[P4'-alpha-L-ara4N]-lipid A [CCO-CYTOSOL] => 4'-alpha-L-Ara4N-alpha-Kdo-(2->4)-alpha-Kdo-(2->6)-[P4'-alpha-L-ara4N]-lipid A [CCO-EXTRACELLULAR]
   Genes: b0641 and b0054 and b4261 and b3201 and b4262 and b3199 and b3200

7049. TRANS-RXN-237-KDO2-PALMITOLEOYL-LIPID-IVA//KDO2-PALMITOLEOYL-LIPID-IVA.57.
   Kdo2-(palmitoleoyl)-lipid IVA [CCO-CYTOSOL] => Kdo2-(palmitoleoyl)-lipid IVA [CCO-EXTRACELLULAR]
   Genes: b0641 and b0054 and b4261 and b3201 and b4262 and b3199 and b3200

7050. TRANS-RXN-237-KDO2-LIPID-IVA-COLD//KDO2-LIPID-IVA-COLD.41.
   (Kdo)2-lipid A, cold adapted [CCO-CYTOSOL] => (Kdo)2-lipid A, cold adapted [CCO-EXTRACELLULAR]
   Genes: b0641 and b0054 and b4261 and b3201 and b4262 and b3199 and b3200

7051. TRANS-RXN-237-KDO2-LIPID-IVA//KDO2-LIPID-IVA.31.
   alpha-Kdo-(2->4)-alpha-Kdo-(2->6)-lipid IVA [CCO-CYTOSOL] => alpha-Kdo-(2->4)-alpha-Kdo-(2->6)-lipid IVA [CCO-EXTRACELLULAR]
   Genes: b0641 and b0054 and b4261 and b3201 and b4262 and b3199 and b3200

7052. TRANS-RXN-237-KDO2-LIPID-A//KDO2-LIPID-A.27.
   alpha-D-Kdo-(2->4)-alpha-D-Kdo-(2->6)-lipid A [CCO-CYTOSOL] => alpha-D-Kdo-(2->4)-alpha-D-Kdo-(2->6)-lipid A [CCO-EXTRACELLULAR]
   Genes: b0641 and b0054 and b4261 and b3201 and b4262 and b3199 and b3200

7053. TRANS-RXN-237-KDO2-LAUROYL-LIPID-IVA//KDO2-LAUROYL-LIPID-IVA.47.
   alpha-Kdo-(2->4)-alpha-Kdo-(2->6)-(lauroyl)-lipid IVA [CCO-CYTOSOL] => alpha-Kdo-(2->4)-alpha-Kdo-(2->6)-(lauroyl)-lipid IVA [CCO-EXTRACELLULAR]
   Genes: b0641 and b0054 and b4261 and b3201 and b4262 and b3199 and b3200

7054. TRANS-RXN-237-KDO-LIPID-IVA//KDO-LIPID-IVA.29.
   alpha-Kdo-(2->6)-lipid IVA [CCO-CYTOSOL] => alpha-Kdo-(2->6)-lipid IVA [CCO-EXTRACELLULAR]
   Genes: b0641 and b0054 and b4261 and b3201 and b4262 and b3199 and b3200

7055. TRANS-RXN-237-CPD0-938//CPD0-938.19.
   galactosyl-(glucosyl)3-(heptosyl)3-Kdo2-lipid A-bisphosphate [CCO-CYTOSOL] => galactosyl-(glucosyl)3-(heptosyl)3-Kdo2-lipid A-bisphosphate [CCO-EXTRACELLULAR]
   Genes: b0641 and b0054 and b4261 and b3201 and b4262 and b3199 and b3200

7056. TRANS-RXN-237-CPD0-937//CPD0-937.19.
   galactosyl-(glucosyl)2-(heptosyl)3-Kdo2-lipid A-bisphosphate [CCO-CYTOSOL] => galactosyl-(glucosyl)2-(heptosyl)3-Kdo2-lipid A-bisphosphate [CCO-EXTRACELLULAR]
   Genes: b0641 and b0054 and b4261 and b3201 and b4262 and b3199 and b3200

7057. TRANS-RXN-237-CPD0-935//CPD0-935.19.
   glucosyl-(heptosyl)3-Kdo2-lipid A-bisphosphate [CCO-CYTOSOL] => glucosyl-(heptosyl)3-Kdo2-lipid A-bisphosphate [CCO-EXTRACELLULAR]
   Genes: b0641 and b0054 and b4261 and b3201 and b4262 and b3199 and b3200

7058. TRANS-RXN-237-CPD0-934//CPD0-934.19.
   glucosyl-(heptosyl)3-Kdo2-lipid A-phosphate [CCO-CYTOSOL] => glucosyl-(heptosyl)3-Kdo2-lipid A-phosphate [CCO-EXTRACELLULAR]
   Genes: b0641 and b0054 and b4261 and b3201 and b4262 and b3199 and b3200

7059. TRANS-RXN-237-CPD0-933//CPD0-933.19.
   glucosyl-(heptosyl)2-Kdo2-lipid A-phosphate [CCO-CYTOSOL] => glucosyl-(heptosyl)2-Kdo2-lipid A-phosphate [CCO-EXTRACELLULAR]
   Genes: b0641 and b0054 and b4261 and b3201 and b4262 and b3199 and b3200

7060. TRANS-RXN-237-CPD0-932//CPD0-932.19.
   glucosyl-(heptosyl)2-Kdo2-lipid A [CCO-CYTOSOL] => glucosyl-(heptosyl)2-Kdo2-lipid A [CCO-EXTRACELLULAR]
   Genes: b0641 and b0054 and b4261 and b3201 and b4262 and b3199 and b3200

7061. TRANS-RXN-237-CPD0-930//CPD0-930.19.
   (heptosyl)2-Kdo2-lipid A [CCO-CYTOSOL] => (heptosyl)2-Kdo2-lipid A [CCO-EXTRACELLULAR]
   Genes: b0641 and b0054 and b4261 and b3201 and b4262 and b3199 and b3200

7062. TRANS-RXN-237-CPD0-929//CPD0-929.19.
   heptosyl-Kdo2-lipid A [CCO-CYTOSOL] => heptosyl-Kdo2-lipid A [CCO-EXTRACELLULAR]
   Genes: b0641 and b0054 and b4261 and b3201 and b4262 and b3199 and b3200

7063. TRANS-RXN-237-CPD0-2265//CPD0-2265.21.
   Kdo2-lipid IVA with palmitoleoyl [CCO-CYTOSOL] => Kdo2-lipid IVA with palmitoleoyl [CCO-EXTRACELLULAR]
   Genes: b0641 and b0054 and b4261 and b3201 and b4262 and b3199 and b3200

7064. TRANS-RXN-237-CPD0-2257//CPD0-2257.21.
   Kdo-phospho-heptosyl-phospho-heptosyl-heptosyl-Kdo2-lipidA [CCO-CYTOSOL] => Kdo-phospho-heptosyl-phospho-heptosyl-heptosyl-Kdo2-lipidA [CCO-EXTRACELLULAR]
   Genes: b0641 and b0054 and b4261 and b3201 and b4262 and b3199 and b3200

7065. TRANS-RXN-237-CPD0-2240//CPD0-2240.21.
   phospho-heptosyl-heptosyl-Kdo2-lipidA [CCO-CYTOSOL] => phospho-heptosyl-heptosyl-Kdo2-lipidA [CCO-EXTRACELLULAR]
   Genes: b0641 and b0054 and b4261 and b3201 and b4262 and b3199 and b3200

7066. TRANS-RXN-237-CPD0-2239//CPD0-2239.21.
   phospho-heptosyl-phospho-heptosyl-heptosyl-Kdo2-lipidA [CCO-CYTOSOL] => phospho-heptosyl-phospho-heptosyl-heptosyl-Kdo2-lipidA [CCO-EXTRACELLULAR]
   Genes: b0641 and b0054 and b4261 and b3201 and b4262 and b3199 and b3200

7067. TRANS-RXN-237-CPD0-2238//CPD0-2238.21.
   heptosyl-phospho-heptosyl-heptosyl-Kdo2-lipidA [CCO-CYTOSOL] => heptosyl-phospho-heptosyl-heptosyl-Kdo2-lipidA [CCO-EXTRACELLULAR]
   Genes: b0641 and b0054 and b4261 and b3201 and b4262 and b3199 and b3200

7068. TRANS-RXN-237-CPD-3861//CPD-3861.19.
   alpha-Kdo-(2->4)-alpha-Kdo-(2->6)-lipid IVB [CCO-CYTOSOL] => alpha-Kdo-(2->4)-alpha-Kdo-(2->6)-lipid IVB [CCO-EXTRACELLULAR]
   Genes: b0641 and b0054 and b4261 and b3201 and b4262 and b3199 and b3200

7069. TRANS-RXN-237-CPD-18066//CPD-18066.21.
   4-O-phospho-alpha-Kdo8N-(2->6)-lipid IVA [CCO-CYTOSOL] => 4-O-phospho-alpha-Kdo8N-(2->6)-lipid IVA [CCO-EXTRACELLULAR]
   Genes: b0641 and b0054 and b4261 and b3201 and b4262 and b3199 and b3200

7070. TRANS-RXN-237-CPD-18065//CPD-18065.21.
   alpha-Kdo8N-(2->6)-lipid IVA [CCO-CYTOSOL] => alpha-Kdo8N-(2->6)-lipid IVA [CCO-EXTRACELLULAR]
   Genes: b0641 and b0054 and b4261 and b3201 and b4262 and b3199 and b3200

7071. TRANS-RXN-237-CPD-13352//CPD-13352.21.
   4'-alpha-L-Ara4N-alpha-Kdo-(2->4)-alpha-KDO-(2->6)-lipid IVA [CCO-CYTOSOL] => 4'-alpha-L-Ara4N-alpha-Kdo-(2->4)-alpha-KDO-(2->6)-lipid IVA [CCO-EXTRACELLULAR]
   Genes: b0641 and b0054 and b4261 and b3201 and b4262 and b3199 and b3200

7072. TRANS-RXN-237-CPD-12286//CPD-12286.21.
   4-O-phospho-alpha-Kdo-(2->6)-lipid IVA [CCO-CYTOSOL] => 4-O-phospho-alpha-Kdo-(2->6)-lipid IVA [CCO-EXTRACELLULAR]
   Genes: b0641 and b0054 and b4261 and b3201 and b4262 and b3199 and b3200

7073. TRANS-RXN-237-CPD-12285//CPD-12285.21.
   alpha-Kdo-(2->8)-[alpha-Kdo-(2->4)]-alpha-Kdo-(2->4)-alpha-Kdo-(2->6)-lipid IVA [CCO-CYTOSOL] => alpha-Kdo-(2->8)-[alpha-Kdo-(2->4)]-alpha-Kdo-(2->4)-alpha-Kdo-(2->6)-lipid IVA [CCO-EXTRACELLULAR]
   Genes: b0641 and b0054 and b4261 and b3201 and b4262 and b3199 and b3200

7074. TRANS-RXN-237-CPD-12284//CPD-12284.21.
   alpha-Kdo-(2->4)-alpha-Kdo-(2->4)-alpha-Kdo-(2->6)-lipid IVA [CCO-CYTOSOL] => alpha-Kdo-(2->4)-alpha-Kdo-(2->4)-alpha-Kdo-(2->6)-lipid IVA [CCO-EXTRACELLULAR]
   Genes: b0641 and b0054 and b4261 and b3201 and b4262 and b3199 and b3200

7075. TRANS-RXN-237-CPD-12281//CPD-12281.21.
   alpha-Kdo-(2->8)-alpha-Kdo-(2->4)-alpha-Kdo-(2->6)-lipid IVA [CCO-CYTOSOL] => alpha-Kdo-(2->8)-alpha-Kdo-(2->4)-alpha-Kdo-(2->6)-lipid IVA [CCO-EXTRACELLULAR]
   Genes: b0641 and b0054 and b4261 and b3201 and b4262 and b3199 and b3200

7076. 4-coumarate:CoA ligase (AMP-forming), EC 6.2.1.12
   5-hydroxyferulate + coenzyme A + ATP => 5-hydroxy-feruloyl-CoA + AMP + diphosphate  (CCO-CYTOSOL)

7077. S-adenosyl-L-methionine:caffeoyl-CoA 3-O-methyltransferase
   5-hydroxy-feruloyl-CoA + S-adenosyl-L-methionine => H+ + S-adenosyl-L-homocysteine + sinapoyl-CoA  (CCO-CYTOSOL)

7078. Oplophorus-luciferin:oxygen 2-oxidoreductase (decarboxylating), EC 1.13.12.13
   oplophorus luciferin + oxygen => hnu + oxidized oplophorus luciferin + CO2  (CCO-CYTOSOL)

7079. D-xylono-1,4-lactone lactonohydrolase, EC 3.1.1.68
   H2O + D-xylono-1,4-lactone => H+ + D-xylonate  (CCO-CYTOSOL)

7080. RXN-14589-CPD-15452/WATER//CPD-12100/ALPHA-GLUCOSE/CPD-12045.51., EC 3.2.1.193
   ginsenoside Rc + 2 H2O => ginsenoside F2 + alpha-D-glucopyranose + alpha-L-arabinofuranose  (CCO-CYTOSOL)

7081. RXN-14589-CPD-15452/WATER//CPD-12100/ALPHA-GLUCOSE/CPD-12046.51., EC 3.2.1.193
   ginsenoside Rc + 2 H2O => ginsenoside F2 + alpha-D-glucopyranose + beta-L-arabinofuranose  (CCO-CYTOSOL)

7082. RXN-14589-CPD-15452/WATER//CPD-12100/ALPHA-GLUCOSE/L-arabinofuranose.59., EC 3.2.1.193
   ginsenoside Rc + 2 H2O => ginsenoside F2 + alpha-D-glucopyranose + L-Arabinofuranose  (CCO-CYTOSOL)

7083. RXN-14589-CPD-15452/WATER//CPD-12100/GLC/CPD-12045.41., EC 3.2.1.193
   ginsenoside Rc + 2 H2O => ginsenoside F2 + beta-D-glucopyranose + alpha-L-arabinofuranose  (CCO-CYTOSOL)

7084. RXN-14589-CPD-15452/WATER//CPD-12100/GLC/CPD-12046.41., EC 3.2.1.193
   ginsenoside Rc + 2 H2O => ginsenoside F2 + beta-D-glucopyranose + beta-L-arabinofuranose  (CCO-CYTOSOL)

7085. RXN-14589-CPD-15452/WATER//CPD-12100/GLC/L-arabinofuranose.49., EC 3.2.1.193
   ginsenoside Rc + 2 H2O => ginsenoside F2 + beta-D-glucopyranose + L-Arabinofuranose  (CCO-CYTOSOL)

7086. RXN-14589-CPD-15452/WATER//CPD-12100/Glucopyranose/CPD-12045.51., EC 3.2.1.193
   ginsenoside Rc + 2 H2O => ginsenoside F2 + D-glucopyranose + alpha-L-arabinofuranose  (CCO-CYTOSOL)

7087. RXN-14589-CPD-15452/WATER//CPD-12100/Glucopyranose/CPD-12046.51., EC 3.2.1.193
   ginsenoside Rc + 2 H2O => ginsenoside F2 + D-glucopyranose + beta-L-arabinofuranose  (CCO-CYTOSOL)

7088. RXN-14589, EC 3.2.1.193
   ginsenoside Rc + 2 H2O => ginsenoside F2 + D-glucopyranose + L-Arabinofuranose  (CCO-CYTOSOL)

7089. tellurite:proton symport
   tellurite [CCO-PERI-BAC] + H+ [CCO-PERI-BAC] => tellurite [CCO-CYTOSOL] + H+ [CCO-CYTOSOL]
   Genes: b3493

7090. RXN-13704, EC 1.13.11.2
   3-sulfocatechol + oxygen + H2O => (2Z,4E)-2-hydroxyhexa-2,4-dienedioate + sulfite + 3 H+  (CCO-CYTOSOL)

7091. Methyl-(2E,6E)-(10R,11S)-10,11-epoxy-3,7,11-trimethyl-trideca-2,6-, EC 3.1.1.59
   juvenile hormone III + H2O => juvenile hormone III acid + methanol + H+  (CCO-CYTOSOL)

7092. ATP:D-ribulose 5-phosphotransferase, EC 2.7.1.16
   ATP + ribulose <=> ADP + L(or D)-ribulose 5-phosphate + H+  (CCO-CYTOSOL)

7093. TRANS-RXN-317-CPD-18815//CPD-18815.21.
   1,2-dipalmitoyl-3'-O-(L-lysyl)-phosphatidylglycerol [CCO-CYTOSOL] => 1,2-dipalmitoyl-3'-O-(L-lysyl)-phosphatidylglycerol [CCO-EXTRACELLULAR]
   Genes: SAOUHSC_01359

7094. RXN-14177, EC 2.1.1.163
   6-methoxy-2-all-trans-octaprenyl-1,4-benzoquinone + S-adenosyl-L-methionine => 3-methyl-6-methoxy-2-octaprenyl-1,4-benzoquinone + S-adenosyl-L-homocysteine + H+  (CCO-CYTOSOL)

7095. RXN-16009, EC 3.1.3.97
   a nucleoside 3',5'-bisphosphate + H2O => a nucleoside 5'-monophosphate + phosphate  (CCO-CYTOSOL)
   Genes: b1266

7096. (7,8-dihydropterin-6-yl)methyl diphosphate:4-(beta-D-ribofuranosyl)aniline 5'-phosphate 6-hydroxymethyl-7,8-dihydropterintransferase, EC 2.5.1.105
   4-(beta-D-ribofuranosyl)aminobenzene-5'-phosphate + (7,8-dihydropterin-6-yl)methyl diphosphate <=> 7,8-dihydropterin-6-ylmethyl-4-(beta-D-ribofuranosyl)aminobenzene 5'-phosphate + diphosphate  (CCO-CYTOSOL)
   Genes: G-11141

7097. (+)-gamma-cadinene synthase, EC 4.2.3.92
   (2E,6E)-farnesyl diphosphate => (+)-gamma-cadinene + diphosphate  (CCO-CYTOSOL)

7098. 1.2.99.7-RXN
   an aldehyde + H2O + FAD => a carboxylate + FADH2  (CCO-PERI-BAC)

7099. 5-Methylcytosine aminohydrolase, EC 3.5.4.1
   5-methylcytosine + H2O + H+ => thymine + ammonium  (CCO-CYTOSOL)
   Genes: (YPR062W) or (G-43837)

7100. 9alpha-copalyl-diphosphate diphosphate-lyase [(12E)-9alpha-labda-8(17),12,14-triene-forming], EC 4.2.3.99
   9alpha-copalyl diphosphate => (12E)-9alpha-labda-8(17),12,14-triene + diphosphate  (CCO-CYTOSOL)

7101. MAO, EC 1.4.3.4
   a monoamine + H2O + oxygen + H+ => an aldehyde + a primary amine + hydrogen peroxide  (CCO-CYTOSOL)
   Genes: (G-17924 and G-17923) or (HS01798) or (G-11441)

7102. 2'-Deoxyguanosine 5'-triphosphate pyrophosphohydrolase, EC 3.6.1.9
   dGTP + H2O => H+ + dGMP + diphosphate  (CCO-CYTOSOL)
   Genes: b2781

7103. Ammonia transport via diffusion
   ammonium [CCO-EXTRACELLULAR] => ammonium [CCO-CYTOSOL]
   Genes: (G-10767) or (G-10769) or (AT3G24300) or (AT4G13510)

7104. 3.2.1.146-RXN
   a beta-D-galactofuranoside + H2O => Galactose + a non galactosylated galactose acceptor  (CCO-CYTOSOL)

7105. 3.2.1.146-RXN-Beta-Galactofuranosides/WATER//GALACTOSE/Non-Galactosylated-Galactose-Acceptors.80.
   a beta-D-galactofuranoside + H2O => beta-D-galactose + a non galactosylated galactose acceptor  (CCO-CYTOSOL)

7106. 3.2.1.146-RXN-Beta-Galactofuranosides/WATER//ALPHA-D-GALACTOSE/Non-Galactosylated-Galactose-Acceptors.88.
   a beta-D-galactofuranoside + H2O => alpha-D-galactose + a non galactosylated galactose acceptor  (CCO-CYTOSOL)

7107. RXN-14686, EC 1.1.1.283
   2,5-hexanedione + 2 NADPH + 2 H+ => (2S,5S)-hexanediol + 2 NADP+  (CCO-CYTOSOL)
   Genes: YOL151W

7108. Pyridoxal transport
   pyridoxal [CCO-PERI-BAC] => pyridoxal [CCO-CYTOSOL]

7109. 23S rRNA pseudouridine2457 synthase, EC 5.4.99.20
   uridine2457 in 23S rRNA => a pseudouridine2457 in 23S rRNA  (CCO-CYTOSOL)
   Genes: b1135

7110. 6-oxocamphor hydrolase, EC 3.7.1.18
   6-oxocamphor + H2O <=> [(1S)-4-hydroxy-2,2,3-trimethylcyclopent-3-enyl]acetate + H+  (CCO-CYTOSOL)
   Genes: G-15134

7111. D-Glycerate-2-phosphate phosphohydrolase, EC 3.1.3.20
   H2O + 2-phospho-D-glycerate => D-glycerate + phosphate  (CCO-PERI-BAC)
   Genes: b0383

7112. 3.2.1.17-RXN-C6/WATER//C5/CPD-12541.23.
   ditrans,octacis-undecaprenyldiphospho-N-acetyl-(N-acetylglucosaminyl)muramoyl-L-alanyl-gamma-D-glutamyl-meso-2,6-diaminopimeloyl-D-alanyl-D-alanine + H2O => undecaprenyldiphospho-N-acetylmuramoyl-L-alanyl-gamma-D-glutamyl-meso-2,6-diaminopimeloyl-D-alanyl-D-alanine + N-acetyl-alpha-D-glucosamine  (CCO-CYTOSOL)
   Genes: b0555

7113. 3.2.1.17-RXN-C6/WATER//C5/N-ACETYL-D-GLUCOSAMINE.36.
   ditrans,octacis-undecaprenyldiphospho-N-acetyl-(N-acetylglucosaminyl)muramoyl-L-alanyl-gamma-D-glutamyl-meso-2,6-diaminopimeloyl-D-alanyl-D-alanine + H2O => undecaprenyldiphospho-N-acetylmuramoyl-L-alanyl-gamma-D-glutamyl-meso-2,6-diaminopimeloyl-D-alanyl-D-alanine + N-acetyl-beta-D-glucosamine  (CCO-CYTOSOL)
   Genes: b0555

7114. 3.2.1.17-RXN-C6/WATER//C5/N-acetyl-D-glucosamine.36.
   ditrans,octacis-undecaprenyldiphospho-N-acetyl-(N-acetylglucosaminyl)muramoyl-L-alanyl-gamma-D-glutamyl-meso-2,6-diaminopimeloyl-D-alanyl-D-alanine + H2O => undecaprenyldiphospho-N-acetylmuramoyl-L-alanyl-gamma-D-glutamyl-meso-2,6-diaminopimeloyl-D-alanyl-D-alanine + N-Acetyl-D-glucosamine  (CCO-CYTOSOL)
   Genes: b0555

7115. 3.2.1.17-RXN-CPD-7695/WATER//C4/CPD-12541.29.
   ditrans,octacis-undecaprenyldiphospho-N-acetyl-(N-acetylglucosaminyl)muramoyl-L-alanyl-gamma-D-glutamyl-L-lysyl-D-alanyl-D-alanine + H2O => undecaprenyl-diphospho-N-acetylmuramoyl-L-alanyl-gamma-D-glutamyl-L-lysyl- D-alanyl-D-alanine + N-acetyl-alpha-D-glucosamine  (CCO-CYTOSOL)
   Genes: b0555

7116. 3.2.1.17-RXN-CPD-7695/WATER//C4/N-ACETYL-D-GLUCOSAMINE.42.
   ditrans,octacis-undecaprenyldiphospho-N-acetyl-(N-acetylglucosaminyl)muramoyl-L-alanyl-gamma-D-glutamyl-L-lysyl-D-alanyl-D-alanine + H2O => undecaprenyl-diphospho-N-acetylmuramoyl-L-alanyl-gamma-D-glutamyl-L-lysyl- D-alanyl-D-alanine + N-acetyl-beta-D-glucosamine  (CCO-CYTOSOL)
   Genes: b0555

7117. 3.2.1.17-RXN-CPD-7695/WATER//C4/N-acetyl-D-glucosamine.42.
   ditrans,octacis-undecaprenyldiphospho-N-acetyl-(N-acetylglucosaminyl)muramoyl-L-alanyl-gamma-D-glutamyl-L-lysyl-D-alanyl-D-alanine + H2O => undecaprenyl-diphospho-N-acetylmuramoyl-L-alanyl-gamma-D-glutamyl-L-lysyl- D-alanyl-D-alanine + N-Acetyl-D-glucosamine  (CCO-CYTOSOL)
   Genes: b0555

7118. 3.2.1.17-RXN-Peptidoglycans/WATER//NAcMur-Peptide-Undecaprenols/CPD-12541.61.
   a peptidoglycan + H2O => a N-acetylmuramoyl-pentapeptide-diphosphoundecaprenol + N-acetyl-alpha-D-glucosamine  (CCO-CYTOSOL)
   Genes: b0555

7119. 3.2.1.17-RXN-Peptidoglycans/WATER//NAcMur-Peptide-Undecaprenols/N-ACETYL-D-GLUCOSAMINE.74.
   a peptidoglycan + H2O => a N-acetylmuramoyl-pentapeptide-diphosphoundecaprenol + N-acetyl-beta-D-glucosamine  (CCO-CYTOSOL)
   Genes: b0555

7120. 3.2.1.17-RXN
   a peptidoglycan + H2O => a N-acetylmuramoyl-pentapeptide-diphosphoundecaprenol + N-Acetyl-D-glucosamine  (CCO-CYTOSOL)
   Genes: b0555

7121. RXN-15120, EC 2.1.1.299
   S-adenosyl-L-methionine + an N-terminal-(A/S/P)PK-[protein] => S-adenosyl-L-homocysteine + an N-terminal-N-methyl-(A/S/P)PK-[protein] + H+  (CCO-CYTOSOL)

7122. TRANS-RXN0-268
   ATP [CCO-CYTOSOL] + L-alanyl-gamma-D-glutamyl-meso-diaminopimelate [CCO-PERI-BAC] + H2O [CCO-CYTOSOL] => L-alanyl-gamma-D-glutamyl-meso-diaminopimelate [CCO-CYTOSOL] + ADP [CCO-CYTOSOL] + phosphate [CCO-CYTOSOL] + H+ [CCO-CYTOSOL]
   Genes: b1247 and b1246 and b1245 and b1244 and b1329

7123. 3.6.3.23-RXN-L-ALA-GAMMA-D-GLU-DAP/ATP/WATER//L-ALA-GAMMA-D-GLU-DAP/ADP/Pi/PROTON.69.
   L-alanyl-gamma-D-glutamyl-meso-diaminopimelate [CCO-EXTRACELLULAR] + ATP [CCO-CYTOSOL] + H2O [CCO-CYTOSOL] <=> L-alanyl-gamma-D-glutamyl-meso-diaminopimelate [CCO-CYTOSOL] + ADP [CCO-CYTOSOL] + phosphate [CCO-CYTOSOL] + H+ [CCO-CYTOSOL]

7124. GDP-GLUCOSIDASE-RXN-GDP-D-GLUCOSE/WATER//GDP/ALPHA-GLUCOSE/PROTON.46., EC 3.2.1.42
   GDP-alpha-D-glucose + H2O => GDP + alpha-D-glucopyranose + H+  (CCO-CYTOSOL)
   Genes: b2051

7125. GDP-GLUCOSIDASE-RXN-GDP-D-GLUCOSE/WATER//GDP/GLC/PROTON.36., EC 3.2.1.42
   GDP-alpha-D-glucose + H2O => GDP + beta-D-glucopyranose + H+  (CCO-CYTOSOL)
   Genes: b2051

7126. GDPglucose glucohydrolase, EC 3.2.1.42
   GDP-alpha-D-glucose + H2O => GDP + D-glucopyranose + H+  (CCO-CYTOSOL)
   Genes: b2051

7127. 3.2.1.43-RXN
   a beta L-rhamnoside + H2O => beta-L-rhamnopyranose + a non rhamnosylated rhamnosyl acceptor  (CCO-CYTOSOL)

7128. TRANS-RXN0-286.cp
   ditrans,octacis-undecaprenyldiphospho-N-acetyl-(N-acetylglucosaminyl)muramoyl-L-alanyl-gamma-D-glutamyl-meso-2,6-diaminopimeloyl-D-alanyl-D-alanine [CCO-CYTOSOL] => ditrans,octacis-undecaprenyldiphospho-N-acetyl-(N-acetylglucosaminyl)muramoyl-L-alanyl-gamma-D-glutamyl-meso-2,6-diaminopimeloyl-D-alanyl-D-alanine [CCO-PERI-BAC]
   Genes: (b0089) or (b1069)

7129. rxn03807, EC 4.2.1.159
   dTDP-4-dehydro-6-deoxy-alpha-D-glucopyranose <=> dTDP-3,4-didehydro-2,6-dideoxy-alpha-D-glucose + H2O  (CCO-CYTOSOL)
   Genes: (G-12398) or (G-17927) or (G-15343) or (SACE_0717) or (G-14875) or (G-14867) or (G-14477)

7130. RXN-15234
   dTDP-3,4-didehydro-2,6-dideoxy-alpha-D-glucose => maltol + dTDP + H+  (CCO-CYTOSOL)

7131. RXN-7614, EC 6.2.1.26
   ATP + 2-succinylbenzoate + coenzyme A => 4-(2'-carboxyphenyl)-4-oxobutyryl-CoA + ADP + phosphate  (CCO-CYTOSOL)